A KEGG organism pathway
Organism: Lacipirellula parvula (Prokaryotes > Bacteria > Planctomycetota > Lacipirellula) (part 5 of 7)
Genes are placed on KEGG's reference pathway by orthology. The organism may not use every step.

[Further reactions]
- N-Succinyl-2-L-amino-6-oxoheptanedioate <=> N-Succinyl-LL-2,6-diaminoheptanedioate. N-Succinyl-LL-2,6-diaminoheptanedioate + 2-Oxoglutarate <=> N-Succinyl-2-L-amino-6-oxoheptanedioate + L-Glutamate (R04475, EC 2.6.1.17). Catalysed by acetylornithine/N-succinyldiaminopimelate aminotransferase: PLANPX_1396.
- Cob(II)yrinate a,c diamide <=> Adenosyl cobyrinate a,c diamide. 2 ATP + 2 Cob(II)yrinate a,c diamide + [Reduced NADPH---hemoprotein reductase] <=> 2 Triphosphate + 2 Adenosyl cobyrinate a,c diamide + [Oxidized NADPH---hemoprotein reductase] (R12184, EC 2.5.1.17). Catalysed by cob(I)alamin adenosyltransferase: PLANPX_0365.
- trans-Cinnamate <=> cis-3-(3-Carboxyethenyl)-3,5-cyclohexadiene-1,2-diol. trans-Cinnamate + Oxygen + NADH + H+ <=> cis-3-(3-Carboxyethenyl)-3,5-cyclohexadiene-1,2-diol + NAD+ (R06783, EC 1.14.12.19). Catalysed by 3-phenylpropionate/trans-cinnamate dioxygenase ferredoxin component: PLANPX_2818.
- (GlcA)2 (GlcN)1 (GlcNAc)1 (LIdoA)1 (S)4 <=> (GlcA)2 (GlcN)1 (GlcNAc)1 (LIdoA)1 (S)3. G13034 + H2O <=> G13035 + Sulfate (R07812, EC 3.1.6.13). Catalysed by iduronate 2-sulfatase: PLANPX_2904.
- (GlcA)2 (GlcN)1 (GlcNAc)1 (S)3 <=> (GlcA)2 (GlcN)1 (GlcNAc)1 (S)2. G13036 + H2O <=> G13037 + Sulfate (R07814, EC 3.10.1.1). Catalysed by N-sulfoglucosamine sulfohydrolase: PLANPX_0171, PLANPX_2453.
- 5-Carboxy-2-pentenoyl-CoA <=> (3S)-3-Hydroxyadipyl-CoA. 5-Carboxy-2-pentenoyl-CoA + H2O <=> (3S)-3-Hydroxyadipyl-CoA (R06942, EC 4.2.1.17). Catalysed by 3-hydroxyacyl-CoA dehydrogenase / enoyl-CoA hydratase / 3-hydroxybutyryl-CoA epimerase / enoyl-CoA isomerase: PLANPX_6167.
- (3S)-3-Hydroxyadipyl-CoA <=> 3-Oxoadipyl-CoA. (3S)-3-Hydroxyadipyl-CoA + NAD+ <=> 3-Oxoadipyl-CoA + NADH + H+ (R06941, EC 1.1.1.157, 1.1.1.35). Catalysed by 3-hydroxybutyryl-CoA dehydrogenase: PLANPX_2460; 3-hydroxyacyl-CoA dehydrogenase / enoyl-CoA hydratase / 3-hydroxybutyryl-CoA epimerase / enoyl-CoA isomerase: PLANPX_6167.
- 3-Oxoadipyl-CoA <=> Succinyl-CoA. Succinyl-CoA + Acetyl-CoA <=> CoA + 3-Oxoadipyl-CoA (R00829, EC 2.3.1.16). Catalysed by acetyl-CoA acyltransferase: PLANPX_6166.
- L-Leucine <=> 4-Methyl-2-oxopentanoate. L-Leucine + 2-Oxoglutarate <=> 4-Methyl-2-oxopentanoate + L-Glutamate (R01090, EC 2.6.1.42). Catalysed by branched-chain amino acid aminotransferase: PLANPX_1762, PLANPX_1809, PLANPX_4384.
- 4-Methyl-2-oxopentanoate + Thiamin diphosphate <=> 3-Methyl-1-hydroxybutyl-ThPP + CO2 (R07601, EC 1.2.4.4). Catalysed by 2-oxoisovalerate dehydrogenase E1 component: PLANPX_3329.
- 3-Methyl-1-hydroxybutyl-ThPP + Enzyme N6-(lipoyl)lysine <=> [Dihydrolipoyllysine-residue (2-methylpropanoyl)transferase] S-(3-methylbutanoyl)dihydrolipoyllysine + Thiamin diphosphate (R07602, EC 1.2.4.4). Catalysed by 2-oxoisovalerate dehydrogenase E1 component: PLANPX_3329.
- 3-Methylglutaconyl-CoA <=> (S)-3-Hydroxy-3-methylglutaryl-CoA. (S)-3-Hydroxy-3-methylglutaryl-CoA <=> 3-Methylglutaconyl-CoA + H2O (R02085, EC 4.2.1.18). Catalysed by methylglutaconyl-CoA hydratase: PLANPX_1755.
- GDP-mannose <=> GDP-L-galactose (R00889, EC 5.1.3.18). Catalysed by GDP-D-mannose 3', 5'-epimerase: PLANPX_0978.
- L-Galactose <=> L-Galactono-1,4-lactone. L-Galactose + NAD+ <=> L-Galactono-1,4-lactone + NADH + H+ (R07675, EC 1.1.1.122). Catalysed by D-threo-aldose 1-dehydrogenase: PLANPX_3532, PLANPX_5567.
- Oxaloacetate <=> L-Aspartate. L-Aspartate + 2-Oxoglutarate <=> Oxaloacetate + L-Glutamate (R00355, EC 2.6.1.1). Catalysed by aspartate aminotransferase: PLANPX_5791.
- CO2 <=> Formylmethanofuran. Formylmethanofuran + 2 Oxidized ferredoxin + H2O <=> Methanofuran + 2 Reduced ferredoxin + CO2 + 2 H+ (R03015, EC 1.2.7.12). Catalysed by formylmethanofuran dehydrogenase subunit A: PLANPX_5112; formylmethanofuran dehydrogenase subunit B: PLANPX_5107; formylmethanofuran dehydrogenase subunit C: PLANPX_5114.
- Formylmethanofuran <=> 5-Formyl-5,6,7,8-tetrahydromethanopterin. Formylmethanofuran + 5,6,7,8-Tetrahydromethanopterin <=> Methanofuran + 5-Formyl-5,6,7,8-tetrahydromethanopterin (R03390, EC 2.3.1.101). Catalysed by formylmethanofuran--tetrahydromethanopterin N-formyltransferase: PLANPX_0512.
- 5-Formyl-5,6,7,8-tetrahydromethanopterin <=> 5,10-Methenyltetrahydromethanopterin. 5,10-Methenyltetrahydromethanopterin + H2O <=> 5-Formyl-5,6,7,8-tetrahydromethanopterin + H+ (R03464, EC 3.5.4.27). Catalysed by methenyltetrahydromethanopterin cyclohydrolase: PLANPX_1003.
- N-Acetyl-L-citrulline <=> L-Citrulline. N-Acetyl-L-citrulline + H2O <=> Acetate + L-Citrulline (R09107, EC 3.5.1.16). Catalysed by acetylornithine deacetylase: PLANPX_5036.
- Anthraniloyl-CoA <=> 2-Methylquinolin-4-ol. Anthraniloyl-CoA + 2 Malonyl-CoA <=> 2-Methylquinolin-4-ol + 3 CO2 + 3 CoA (R12049, EC 2.3.1.-). Catalysed by acyl carrier protein: PLANPX_0109, PLANPX_2046, PLANPX_5069.
- Indoleglycerol phosphate <=> Indole. Indoleglycerol phosphate <=> Indole + D-Glyceraldehyde 3-phosphate (R02340, EC 4.2.1.20). Catalysed by tryptophan synthase alpha chain: PLANPX_0617; tryptophan synthase beta chain: PLANPX_0619.
- Acetate <=> Acetyl phosphate. ATP + Acetate <=> ADP + Acetyl phosphate (R00315, EC 2.7.2.1). Catalysed by acetate kinase: PLANPX_1908, PLANPX_3051, PLANPX_3874.
- Acetate <=> Acetyl-CoA. ATP + Acetate + CoA <=> AMP + Diphosphate + Acetyl-CoA (R00235, EC 6.2.1.1). Catalysed by acetyl-CoA synthetase: PLANPX_1426.
- L-Gulonate <=> L-Gulono-1,4-lactone. L-Gulono-1,4-lactone + H2O <=> L-Gulonate (R02933, EC 3.1.1.17). Catalysed by gluconolactonase: PLANPX_3312, PLANPX_5447.
- 5,10-Methylenetetrahydrofolate <=> 5-Methyltetrahydrofolate. 5-Methyltetrahydrofolate + NAD+ <=> 5,10-Methylenetetrahydrofolate + NADH + H+ (R07168, EC 1.5.1.54). Catalysed by methylenetetrahydrofolate reductase (NADH): PLANPX_5122.
- 2-Oxo-3-hydroxy-4-phosphobutanoate <=> O-Phospho-4-hydroxy-L-threonine. O-Phospho-4-hydroxy-L-threonine + 2-Oxoglutarate <=> 2-Oxo-3-hydroxy-4-phosphobutanoate + L-Glutamate (R05085, EC 2.6.1.52). Catalysed by phosphoserine aminotransferase: PLANPX_4482.
- 3-Amino-2-oxopropyl phosphate <=> Pyridoxine phosphate. 3-Amino-2-oxopropyl phosphate + 1-Deoxy-D-xylulose 5-phosphate <=> Pyridoxine phosphate + Orthophosphate + 2 H2O (R05838, EC 2.6.99.2). Catalysed by pyridoxine 5-phosphate synthase: PLANPX_2707.
- D-Galactonate <=> 2-Dehydro-3-deoxy-D-galactonate. D-Galactonate <=> 2-Dehydro-3-deoxy-D-galactonate + H2O (R03033, EC 4.2.1.6). Catalysed by galactonate dehydratase: PLANPX_3319, PLANPX_4031.
- Thiamin monophosphate <=> Thiamine. Thiamin monophosphate + H2O <=> Thiamine + Orthophosphate (R02135, EC 3.1.3.1, 3.1.3.100). Catalysed by alkaline phosphatase: PLANPX_0476; ribosome biogenesis GTPase / thiamine phosphate phosphatase: PLANPX_2213.
- 2-trans,6-trans-Farnesal <=> Farnesoic acid. 2-trans,6-trans-Farnesal + NAD+ + H2O <=> Farnesoic acid + NADH + H+ (R08146, EC 1.2.1.3). Catalysed by aldehyde dehydrogenase (NAD+): PLANPX_1962.
- L-Threonine <=> 2-Oxobutanoate. L-Threonine <=> 2-Oxobutanoate + Ammonia (R00996, EC 4.3.1.19). Catalysed by threonine dehydratase: PLANPX_0404.
- L-Cystathionine <=> L-Cysteine. L-Cystathionine + H2O <=> L-Cysteine + Ammonia + 2-Oxobutanoate (R01001, EC 4.4.1.1). Catalysed by cystathionine gamma-lyase: PLANPX_2294.
- 7,8-Dihydroneopterin 3'-triphosphate <=> 6-Pyruvoyltetrahydropterin. 7,8-Dihydroneopterin 3'-triphosphate <=> 6-Pyruvoyltetrahydropterin + Triphosphate (R04286, EC 4.2.3.12). Catalysed by 6-pyruvoyltetrahydropterin/6-carboxytetrahydropterin synthase: PLANPX_0957, PLANPX_4614.
- UDP-N-acetyl-3-(1-carboxyvinyl)-D-glucosamine <=> UDP-N-acetylmuramate. UDP-N-acetylmuramate + NAD+ <=> UDP-N-acetyl-3-(1-carboxyvinyl)-D-glucosamine + NADH + H+ (R03191, EC 1.3.1.98). Catalysed by UDP-N-acetylmuramate dehydrogenase: PLANPX_2242.
- UDP-N-acetyl-3-(1-carboxyvinyl)-D-glucosamine <=> UDP-N-acetylmuramate. UDP-N-acetylmuramate + NADP+ <=> UDP-N-acetyl-3-(1-carboxyvinyl)-D-glucosamine + NADPH + H+ (R03192, EC 1.3.1.98). Catalysed by UDP-N-acetylmuramate dehydrogenase: PLANPX_2242.
- (2R)-O-Phospho-3-sulfolactate <=> (2R)-3-Sulfolactate. (2R)-O-Phospho-3-sulfolactate + H2O <=> (2R)-3-Sulfolactate + Orthophosphate (R05789, EC 3.1.3.71). Catalysed by 2-phosphosulfolactate phosphatase: PLANPX_4477.
- (2R)-3-Sulfolactate <=> 3-Sulfopyruvate. (2R)-3-Sulfolactate + NAD+ <=> 3-Sulfopyruvate + NADH + H+ (R07136, EC 1.1.1.37). Catalysed by malate dehydrogenase: PLANPX_3638.
- L-Tyrosine <=> 3-(4-Hydroxyphenyl)pyruvate. L-Tyrosine + 2-Oxoglutarate <=> 3-(4-Hydroxyphenyl)pyruvate + L-Glutamate (R00734, EC 2.6.1.1, 2.6.1.9). Catalysed by aspartate aminotransferase: PLANPX_5791; histidinol-phosphate aminotransferase: PLANPX_3665.
- 3-Oxopropanoate <=> Acetyl-CoA. 3-Oxopropanoate + CoA + NAD+ <=> Acetyl-CoA + CO2 + NADH + H+ (R00705, EC 1.2.1.18, 1.2.1.27). Catalysed by malonate-semialdehyde dehydrogenase (acetylating) / methylmalonate-semialdehyde dehydrogenase: PLANPX_2070.
- 3-Oxopropanoate <=> Acetyl-CoA. 3-Oxopropanoate + CoA + NADP+ <=> Acetyl-CoA + CO2 + NADPH + H+ (R00706, EC 1.2.1.18). Catalysed by malonate-semialdehyde dehydrogenase (acetylating) / methylmalonate-semialdehyde dehydrogenase: PLANPX_2070.
- O-Phospho-L-homoserine <=> L-Threonine. O-Phospho-L-homoserine + H2O <=> L-Threonine + Orthophosphate (R01466, EC 4.2.3.1). Catalysed by threonine synthase: PLANPX_0653, PLANPX_4458.
- L-Ribulose 5-phosphate <=> D-Xylulose 5-phosphate (R05850, EC 5.1.3.4). Catalysed by L-ribulose-5-phosphate 4-epimerase: PLANPX_0921.
- (GalNAc)2 (GlcA)1 (LIdoA)1 (S)3 <=> (GalNAc)2 (GlcA)1 (LIdoA)1 (S)2. G13041 + H2O <=> G13042 + Sulfate (R07821, EC 3.1.6.13). Catalysed by iduronate 2-sulfatase: PLANPX_2904.
- 3-Aminopropanal <=> beta-Alanine. 3-Aminopropanal + NAD+ + H2O <=> beta-Alanine + NADH + H+ (R00904, EC 1.2.1.3). Catalysed by aldehyde dehydrogenase (NAD+): PLANPX_1962.
- 8-Amino-7-(carboxyamino)nonanoate <=> Dethiobiotin. 8-Amino-7-(carboxyamino)nonanoate + ATP <=> Dethiobiotin + ADP + Orthophosphate (R12934, EC 6.3.3.3). Catalysed by dethiobiotin synthetase: PLANPX_5785.
- CDP-3,6-dideoxy-D-glucose <=> CDP-3,6-dideoxy-D-mannose (R04266, EC 5.1.3.10). Catalysed by CDP-paratose 2-epimerase: PLANPX_2619.
- UDP-N-acetyl-2-amino-2-deoxy-D-glucuronate <=> UDP-2-acetamido-2-deoxy-alpha-D-ribo-hex-3-uluronate. UDP-N-acetyl-2-amino-2-deoxy-D-glucuronate + NAD+ <=> UDP-2-acetamido-2-deoxy-alpha-D-ribo-hex-3-uluronate + NADH + H+ (R10140, EC 1.1.1.335). Catalysed by UDP-N-acetyl-2-amino-2-deoxyglucuronate dehydrogenase: PLANPX_2245.
- UDP-2-acetamido-3-amino-2,3-dideoxy-alpha-D-glucuronate <=> UDP-2,3-diacetamido-2,3-dideoxy-alpha-D-glucuronate. Acetyl-CoA + UDP-2-acetamido-3-amino-2,3-dideoxy-alpha-D-glucuronate <=> CoA + UDP-2,3-diacetamido-2,3-dideoxy-alpha-D-glucuronate (R10100, EC 2.3.1.201). Catalysed by UDP-2-acetamido-3-amino-2,3-dideoxy-glucuronate N-acetyltransferase: PLANPX_2624.
- Decaprenol phosphate + UDP-N-acetyl-D-glucosamine <=> GlcNAc-pyrophosphoryldecaprenol. UDP-N-acetyl-D-glucosamine + Decaprenol phosphate <=> UMP + GlcNAc-pyrophosphoryldecaprenol (R12075, EC 2.7.8.35). Catalysed by UDP-GlcNAc:undecaprenyl-phosphate/decaprenyl-phosphate GlcNAc-1-phosphate transferase: PLANPX_0982.
- N-Acetyl-alpha-D-galactosamine 1-phosphate <=> UDP-N-acetyl-D-galactosamine. UTP + N-Acetyl-alpha-D-galactosamine 1-phosphate <=> Diphosphate + UDP-N-acetyl-D-galactosamine (R10183, EC 2.7.7.83). Catalysed by UDP-N-acetylglucosamine/UDP-N-acetylgalactosamine diphosphorylase: PLANPX_5048.
- 1D-myo-Inositol 1,3,4-trisphosphate <=> D-myo-Inositol 3,4-bisphosphate. 1D-myo-Inositol 1,3,4-trisphosphate + H2O <=> D-myo-Inositol 3,4-bisphosphate + Orthophosphate (R03427, EC 3.1.3.57). Catalysed by 3'(2'), 5'-bisphosphate nucleotidase / inositol polyphosphate 1-phosphatase: PLANPX_1320.
- 1D-myo-Inositol 3-phosphate <=> myo-Inositol. 1D-myo-Inositol 3-phosphate + H2O <=> myo-Inositol + Orthophosphate (R01187, EC 3.1.3.25). Catalysed by myo-inositol-1(or 4)-monophosphatase: PLANPX_0895.
- D-Ribulose 5-phosphate + Formaldehyde <=> D-arabino-Hex-3-ulose 6-phosphate (R05338, EC 4.1.2.43). Catalysed by 3-hexulose-6-phosphate synthase: PLANPX_2556.
- D-Galacturonate <=> L-Galactonate. L-Galactonate + NADP+ <=> D-Galacturonate + NADPH + H+ (R07676, EC 1.1.1.-). Catalysed by D-galacturonate reductase: PLANPX_2917.
- D-Galacturonate <=> L-Galactonate. L-Galactonate + NAD+ <=> D-Galacturonate + NADH + H+ (R10565, EC 1.1.1.-). Catalysed by D-galacturonate reductase: PLANPX_2917.
- cis,cis-Muconate <=> (S)-5-Oxo-2,5-dihydrofuran-2-acetate (R06989, EC 5.5.1.1). Catalysed by muconate cycloisomerase: PLANPX_4803.
- 1-Acyl-sn-glycerol 3-phosphate <=> Phosphatidate. Phosphatidate + CoA <=> 1-Acyl-sn-glycerol 3-phosphate + Acyl-CoA (R02241, EC 2.3.1.51). Catalysed by 1-acyl-sn-glycerol-3-phosphate acyltransferase: PLANPX_5522.
- 2,5-Dioxopentanoate <=> 2-Oxoglutarate. 2,5-Dioxopentanoate + NADP+ + H2O <=> 2-Oxoglutarate + NADPH + H+ (R00264, EC 1.2.1.26, 1.2.1.3). Catalysed by aldehyde dehydrogenase (NAD+): PLANPX_1962; 2,5-dioxopentanoate dehydrogenase: PLANPX_3352.
- (S)-1-Pyrroline-5-carboxylate <=> L-Proline. L-Proline + NAD+ <=> (S)-1-Pyrroline-5-carboxylate + NADH + H+ (R01248, EC 1.5.1.2). Catalysed by pyrroline-5-carboxylate reductase: PLANPX_4679.
- 4-Amino-5-hydroxymethyl-2-methylpyrimidine diphosphate + 4-Methyl-5-(2-phosphooxyethyl)thiazole <=> Thiamin monophosphate. 4-Amino-5-hydroxymethyl-2-methylpyrimidine diphosphate + 4-Methyl-5-(2-phosphooxyethyl)thiazole <=> Diphosphate + Thiamin monophosphate (R03223, EC 2.5.1.3). Catalysed by thiamine-phosphate pyrophosphorylase: PLANPX_5027.
- 1,6-Anhydro-N-acetyl-beta-muramate <=> N-Acetylmuramic acid 6-phosphate. ATP + 1,6-Anhydro-N-acetyl-beta-muramate + H2O <=> ADP + N-Acetylmuramic acid 6-phosphate (R12755, EC 2.7.1.170). Catalysed by anhydro-N-acetylmuramic acid kinase: PLANPX_3483, PLANPX_4738.
- 4-Aminobutanoate <=> Succinate semialdehyde. 4-Aminobutanoate + 2-Oxoglutarate <=> Succinate semialdehyde + L-Glutamate (R01648, EC 2.6.1.19). Catalysed by 4-aminobutyrate aminotransferase / (S)-3-amino-2-methylpropionate transaminase / 5-aminovalerate transaminase: PLANPX_2916.
- alpha-D-Glucose 6-phosphate <=> D-Glucose 1-phosphate. D-Glucose 1-phosphate <=> alpha-D-Glucose 6-phosphate (R00959, EC 5.4.2.2). Catalysed by phosphoglucomutase: PLANPX_1824.
- L-Arogenate <=> L-Phenylalanine. L-Arogenate <=> L-Phenylalanine + H2O + CO2 (R00691, EC 4.2.1.51). Catalysed by chorismate mutase / prephenate dehydratase: PLANPX_2094.
- myo-Inositol <=> D-Glucuronate. myo-Inositol + Oxygen <=> D-Glucuronate + H2O (R01184, EC 1.13.99.1). Catalysed by inositol oxygenase: PLANPX_4616.
- GDP-4-dehydro-6-deoxy-D-mannose <=> GDP-L-fucose. GDP-L-fucose + NADP+ <=> GDP-4-dehydro-6-deoxy-D-mannose + NADPH + H+ (R05692, EC 1.1.1.271). Catalysed by GDP-L-fucose synthase: PLANPX_0991.
- UDP-N-acetyl-alpha-D-glucosamine <=> UDP-N-acetyl-D-mannosamine (R00420, EC 5.1.3.14). Catalysed by UDP-N-acetylglucosamine 2-epimerase (non-hydrolysing): PLANPX_0979.
- UDP-alpha-D-galactose <=> UDP-alpha-D-galactofuranose (R00505, EC 5.4.99.9). Catalysed by UDP-galactopyranose mutase: PLANPX_0019.
- Hexadecanoic acid <=> Palmitoyl-CoA. ATP + Hexadecanoic acid + CoA <=> AMP + Palmitoyl-CoA + Diphosphate (R01280, EC 6.2.1.3). Catalysed by long-chain-fatty-acid---CoA ligase: PLANPX_1020, PLANPX_4258, PLANPX_5687.
- Ubiquinone + NADH + H+ => Ubiquinol + NAD+. Ubiquinone + NADH + H+ + 4 H+ <=> Ubiquinol + NAD+ + 4 H+ (R11945, EC 7.1.1.2). Catalysed by NADH-quinone oxidoreductase subunit E: PLANPX_1514; NADH-quinone oxidoreductase subunit F: PLANPX_1515; NADH-quinone oxidoreductase subunit G: PLANPX_1516; NADH-quinone oxidoreductase subunit H: PLANPX_1517, PLANPX_2225; NADH-quinone oxidoreductase subunit I: PLANPX_1518, PLANPX_2229; NADH-quinone oxidoreductase subunit J: PLANPX_1519; NADH-quinone oxidoreductase subunit K: PLANPX_1520, PLANPX_2223; NADH-quinone oxidoreductase subunit L: PLANPX_1521, PLANPX_2222; NADH-quinone oxidoreductase subunit M: PLANPX_1522, PLANPX_2221, PLANPX_5429; NADH-quinone oxidoreductase subunit N: PLANPX_1523, PLANPX_2220.
- D-Ribose 5-phosphate <=> 5-Phospho-alpha-D-ribose 1-diphosphate. ATP + D-Ribose 5-phosphate <=> AMP + 5-Phospho-alpha-D-ribose 1-diphosphate (R01049, EC 2.7.6.1). Catalysed by ribose-phosphate pyrophosphokinase: PLANPX_1399, PLANPX_5229.
- Plastoquinol + Oxidized plastocyanin => Plastoquinone + Reduced plastocyanin. Plastoquinol + 2 Oxidized plastocyanin + 2 H+ <=> Plastoquinone + 2 Reduced plastocyanin + 4 H+ (R03817, EC 7.1.1.6). Catalysed by cytochrome b6-f complex iron-sulfur subunit: PLANPX_4754.
- 2-Oxoadipate <=> Glutaryl-CoA. 2-Oxoadipate + CoA + NAD+ <=> Glutaryl-CoA + CO2 + NADH + H+ (R01933, EC 1.2.1.-). Catalysed by dihydrolipoyl dehydrogenase: PLANPX_5953; 2-oxoglutarate dehydrogenase E2 component (dihydrolipoamide succinyltransferase): PLANPX_4512.
- Malonyl-[acyl-carrier protein] + Hexadecanoyl-[acp] <=> 3-Oxostearoyl-[acp]. Hexadecanoyl-[acp] + Malonyl-[acyl-carrier protein] <=> 3-Oxostearoyl-[acp] + Acyl-carrier protein + CO2 (R07762, EC 2.3.1.179). Catalysed by 3-oxoacyl-[acyl-carrier-protein] synthase II: PLANPX_0039, PLANPX_0111, PLANPX_1820, PLANPX_2045, PLANPX_5071, PLANPX_5079.
- 3-Oxostearoyl-[acp] <=> (3R)-3-Hydroxyoctadecanoyl-[acyl-carrier protein]. 3-Oxostearoyl-[acp] + NADPH + H+ <=> (3R)-3-Hydroxyoctadecanoyl-[acyl-carrier protein] + NADP+ (R07763, EC 1.1.1.100). Catalysed by 3-oxoacyl-[acyl-carrier protein] reductase: PLANPX_0927, PLANPX_0974, PLANPX_3742, PLANPX_4277, PLANPX_5067, PLANPX_5117, PLANPX_5368, PLANPX_5635.
- (3R)-3-Hydroxyoctadecanoyl-[acyl-carrier protein] <=> (2E)-Octadecenoyl-[acp]. (3R)-3-Hydroxyoctadecanoyl-[acyl-carrier protein] <=> (2E)-Octadecenoyl-[acp] + H2O (R07764, EC 2.3.1.-, 4.2.1.-). Catalysed by 3-hydroxyacyl-[acyl-carrier-protein] dehydratase: PLANPX_0108, PLANPX_0110, PLANPX_2050, PLANPX_4153.
- (2E)-Octadecenoyl-[acp] <=> Octadecanoyl-[acyl-carrier protein]. (2E)-Octadecenoyl-[acp] + NADH + H+ <=> Octadecanoyl-[acyl-carrier protein] + NAD+ (R07765, EC 1.3.1.9). Catalysed by enoyl-[acyl-carrier protein] reductase I: PLANPX_2051, PLANPX_3130.
- Octanoic acid <=> [Lipoyl-carrier protein E2]-N6-octanoyl-L-lysine. ATP + Octanoic acid + Lipoyl-carrier protein E2 <=> [Lipoyl-carrier protein E2]-N6-octanoyl-L-lysine + AMP + Diphosphate (R12429, EC 6.3.1.20). Catalysed by lipoate---protein ligase: PLANPX_5836.
- Retinol <=> Retinal. Retinol + NAD+ <=> Retinal + NADH + H+ (R02124, EC 1.1.1.1). Catalysed by alcohol dehydrogenase, propanol-preferring: PLANPX_1627, PLANPX_2762.
- CoA <=> Acyl-carrier protein. CoA + Apo-[acyl-carrier protein] <=> Adenosine 3',5'-bisphosphate + Acyl-carrier protein (R01625, EC 2.7.8.7). Catalysed by holo-[acyl-carrier protein] synthase: PLANPX_2267.
- Acetoacetyl-CoA <=> (S)-3-Hydroxybutanoyl-CoA. (S)-3-Hydroxybutanoyl-CoA + NADP+ <=> Acetoacetyl-CoA + NADPH + H+ (R01976, EC 1.1.1.157). Catalysed by 3-hydroxybutyryl-CoA dehydrogenase: PLANPX_2460.
- (S)-3-Hydroxybutanoyl-CoA <=> (R)-3-Hydroxybutanoyl-CoA (R03276, EC 5.1.2.3). Catalysed by 3-hydroxyacyl-CoA dehydrogenase / enoyl-CoA hydratase / 3-hydroxybutyryl-CoA epimerase / enoyl-CoA isomerase: PLANPX_6167.
- 3-Oxopropanoate <=> beta-Alanine. beta-Alanine + 2-Oxoglutarate <=> 3-Oxopropanoate + L-Glutamate (R00908, EC 2.6.1.19). Catalysed by 4-aminobutyrate aminotransferase / (S)-3-amino-2-methylpropionate transaminase / 5-aminovalerate transaminase: PLANPX_2916.
- Propanoyl-CoA <=> 2-Methylacetoacetyl-CoA. Propanoyl-CoA + Acetyl-CoA <=> CoA + 2-Methylacetoacetyl-CoA (R00927, EC 2.3.1.16). Catalysed by acetyl-CoA acyltransferase: PLANPX_6166.
- L-Glutamate <=> L-Glutamine. L-Glutamine + H2O <=> L-Glutamate + Ammonia (R00256, EC 3.5.1.2, 6.3.5.5). Catalysed by glutaminase: PLANPX_4255; carbamoyl-phosphate synthase large subunit: PLANPX_6105; carbamoyl-phosphate synthase small subunit: PLANPX_1338; phosphoribosylformylglycinamidine synthase subunit PurQ / glutaminase: PLANPX_0880.
- 2-Oxoglutarate <=> L-Glutamate. 2 L-Glutamate + NADP+ <=> L-Glutamine + 2-Oxoglutarate + NADPH + H+ (R00114, EC 1.4.1.13). Catalysed by glutamate synthase (NADPH) large chain: PLANPX_0133; glutamate synthase (NADPH) small chain: PLANPX_0135.
- L-Glutamate <=> (S)-1-Pyrroline-5-carboxylate. (S)-1-Pyrroline-5-carboxylate + NAD+ + 2 H2O <=> L-Glutamate + NADH + H+ (R00707, EC 1.2.1.88). Catalysed by RHH-type transcriptional regulator, proline utilization regulon repressor / proline dehydrogenase / delta 1-pyrroline-5-carboxylate dehydrogenase: PLANPX_0008.
- 2-Oxoglutarate <=> L-Glutamate. L-Glutamate + NAD+ + H2O <=> 2-Oxoglutarate + Ammonia + NADH + H+ (R00243, EC 1.4.1.3). Catalysed by glutamate dehydrogenase (NAD(P)+): PLANPX_0858, PLANPX_3669.
- (4R)-4-Hydroxy-2-oxoglutarate <=> L-erythro-4-Hydroxyglutamate. L-erythro-4-Hydroxyglutamate + 2-Oxoglutarate <=> (4R)-4-Hydroxy-2-oxoglutarate + L-Glutamate (R05052, EC 2.6.1.1). Catalysed by aspartate aminotransferase: PLANPX_5791.
- L-erythro-4-Hydroxyglutamate <=> L-1-Pyrroline-3-hydroxy-5-carboxylate. L-1-Pyrroline-3-hydroxy-5-carboxylate + NAD+ + 2 H2O <=> L-erythro-4-Hydroxyglutamate + NADH + H+ (R04444, EC 1.2.1.88). Catalysed by RHH-type transcriptional regulator, proline utilization regulon repressor / proline dehydrogenase / delta 1-pyrroline-5-carboxylate dehydrogenase: PLANPX_0008.
- L-erythro-4-Hydroxyglutamate <=> L-1-Pyrroline-3-hydroxy-5-carboxylate. L-1-Pyrroline-3-hydroxy-5-carboxylate + NADP+ + 2 H2O <=> L-erythro-4-Hydroxyglutamate + NADPH + H+ (R04445, EC 1.2.1.88). Catalysed by RHH-type transcriptional regulator, proline utilization regulon repressor / proline dehydrogenase / delta 1-pyrroline-5-carboxylate dehydrogenase: PLANPX_0008.
- L-erythro-4-Hydroxyglutamate <=> L-4-Hydroxyglutamate semialdehyde. L-erythro-4-Hydroxyglutamate + NADH + H+ <=> L-4-Hydroxyglutamate semialdehyde + NAD+ + H2O (R05051, EC 1.2.1.88). Catalysed by RHH-type transcriptional regulator, proline utilization regulon repressor / proline dehydrogenase / delta 1-pyrroline-5-carboxylate dehydrogenase: PLANPX_0008.
- Glyoxylate <=> Glycolate. Glycolate + Acceptor <=> Glyoxylate + Reduced acceptor (R00476, EC 1.1.99.14). Catalysed by glycolate dehydrogenase FAD-linked subunit: PLANPX_4916; glycolate dehydrogenase iron-sulfur subunit: PLANPX_4918.
- L-Serine + Glyoxylate <=> Glycine + Hydroxypyruvate. L-Serine + Pyruvate <=> Hydroxypyruvate + L-Alanine (R00585, EC 2.6.1.51). Catalysed by alanine-glyoxylate transaminase / serine-glyoxylate transaminase / serine-pyruvate transaminase: PLANPX_1429.
- Hydroxypyruvate <=> 2-Hydroxy-3-oxopropanoate (R01394, EC 5.3.1.22). Catalysed by hydroxypyruvate isomerase: PLANPX_0524, PLANPX_0936.
- Glycine <=> L-Threonine. L-Threonine <=> Glycine + Acetaldehyde (R00751, EC 4.1.2.48). Catalysed by threonine aldolase: PLANPX_1525, PLANPX_3667.
- D-Threonine <=> Glycine. D-Threonine <=> Glycine + Acetaldehyde (R08195, EC 4.1.2.42). Catalysed by D-threonine aldolase: PLANPX_1609.
- Acetate <=> Acetyl adenylate. ATP + Acetate <=> Diphosphate + Acetyl adenylate (R00316, EC 6.2.1.1). Catalysed by acetyl-CoA synthetase: PLANPX_1426.
- Acetyl adenylate <=> Acetyl-CoA. Acetyl adenylate + CoA <=> AMP + Acetyl-CoA (R00236, EC 6.2.1.1). Catalysed by acetyl-CoA synthetase: PLANPX_1426.
- Acetaldehyde <=> Acetate. Acetaldehyde + NAD+ + H2O <=> Acetate + NADH + H+ (R00710, EC 1.2.1.3). Catalysed by aldehyde dehydrogenase (NAD+): PLANPX_1962.
- Acetaldehyde <=> Phosphonoacetaldehyde. Phosphonoacetaldehyde + H2O <=> Acetaldehyde + Orthophosphate (R00747, EC 3.11.1.1). Catalysed by phosphonoacetaldehyde hydrolase: PLANPX_2550.
- alpha-D-Ribose 1,2-cyclic phosphate 5-phosphate <=> D-Ribose 1,5-bisphosphate. alpha-D-Ribose 1,2-cyclic phosphate 5-phosphate + H2O <=> D-Ribose 1,5-bisphosphate (R10205, EC 3.1.4.55). Catalysed by phosphoribosyl 1,2-cyclic phosphate phosphodiesterase: PLANPX_4671.
- Acetyl phosphate <=> Acetate. Acetyl phosphate + H2O <=> Acetate + Orthophosphate (R00317, EC 3.6.1.7). Catalysed by acylphosphatase: PLANPX_2029.
- Pyruvate <=> (S)-Lactate. (S)-Lactate + NAD+ <=> Pyruvate + NADH + H+ (R00703, EC 1.1.1.27). Catalysed by L-lactate dehydrogenase: PLANPX_6053.
- Pyruvate <=> (R)-Lactate. (R)-Lactate + NAD+ <=> Pyruvate + NADH + H+ (R00704, EC 1.1.1.28). Catalysed by D-lactate dehydrogenase: PLANPX_1535, PLANPX_5558.
- Pyruvate <=> L-Cysteine. L-Cysteine + H2O <=> Hydrogen sulfide + Pyruvate + Ammonia (R00782, EC 4.4.1.1). Catalysed by cystathionine gamma-lyase: PLANPX_2294.
- L-Cystine <=> Thiocysteine. L-Cystine + H2O <=> Pyruvate + Ammonia + Thiocysteine (R02408, EC 4.4.1.1). Catalysed by cystathionine gamma-lyase: PLANPX_2294.
- L-Cysteate <=> 3-Sulfopyruvate. L-Cysteate + 2-Oxoglutarate <=> 3-Sulfopyruvate + L-Glutamate (R02433, EC 2.6.1.1). Catalysed by aspartate aminotransferase: PLANPX_5791.
- L-Cysteate <=> Pyruvate. L-Cysteate + H2O <=> Pyruvate + HSO3- + Ammonia (R07634, EC 4.4.1.25). Catalysed by L-cysteate sulfo-lyase: PLANPX_3584.
- 3-Sulfinylpyruvate <=> 3-Sulfino-L-alanine. 3-Sulfino-L-alanine + 2-Oxoglutarate <=> 3-Sulfinylpyruvate + L-Glutamate (R02619, EC 2.6.1.1). Catalysed by aspartate aminotransferase: PLANPX_5791.
- L-Cysteine + [Enzyme]-cysteine <=> [Enzyme]-S-sulfanylcysteine. [Enzyme]-cysteine + L-Cysteine <=> [Enzyme]-S-sulfanylcysteine + L-Alanine (R07460, EC 2.8.1.7). Catalysed by cysteine desulfurase: PLANPX_2586, PLANPX_6136.
- Mercaptopyruvate <=> L-Cysteine. L-Cysteine + 2-Oxoglutarate <=> Mercaptopyruvate + Glutamate (R00896, EC 2.6.1.1). Catalysed by aspartate aminotransferase: PLANPX_5791.
- Phosphoenolpyruvate <=> Pyruvate. Nucleoside triphosphate + Pyruvate <=> NDP + Phosphoenolpyruvate (R02320, EC 2.7.1.40). Catalysed by pyruvate kinase: PLANPX_3717.
- Oxaloacetate <=> L-Aspartate. L-Aspartate + H2O + Oxygen <=> Oxaloacetate + Ammonia + Hydrogen peroxide (R00357, EC 1.4.3.16). Catalysed by L-aspartate oxidase: PLANPX_5136.
- 2-Oxoglutarate <=> Succinyl-CoA. 2-Oxoglutarate + CoA + NAD+ <=> Succinyl-CoA + CO2 + NADH + H+ (R08549, EC 1.2.1.105). Catalysed by 2-oxoglutarate dehydrogenase E1 component: PLANPX_4513; dihydrolipoyl dehydrogenase: PLANPX_5953; 2-oxoglutarate dehydrogenase E2 component (dihydrolipoamide succinyltransferase): PLANPX_4512.
- D-Glutamate <=> D-Glutamine. D-Glutamine + H2O <=> D-Glutamate + Ammonia (R01579, EC 3.5.1.2). Catalysed by glutaminase: PLANPX_4255; phosphoribosylformylglycinamidine synthase subunit PurQ / glutaminase: PLANPX_0880.
- Succinate semialdehyde <=> 2,4-Dihydroxyhept-2-enedioate. Succinate semialdehyde + Pyruvate <=> 2,4-Dihydroxyhept-2-enedioate (R01647, EC 4.1.2.52). Catalysed by 4-hydroxy-2-oxoheptanedioate aldolase: PLANPX_2461.
- 2-Methylprop-2-enoyl-CoA <=> (S)-3-Hydroxyisobutyryl-CoA. 2-Methylprop-2-enoyl-CoA + H2O <=> (S)-3-Hydroxyisobutyryl-CoA (R04224, EC 4.2.1.17). Catalysed by 3-hydroxyacyl-CoA dehydrogenase / enoyl-CoA hydratase / 3-hydroxybutyryl-CoA epimerase / enoyl-CoA isomerase: PLANPX_6167.
- (S)-Methylmalonate semialdehyde <=> Propanoyl-CoA. (S)-Methylmalonate semialdehyde + CoA + NAD+ <=> Propanoyl-CoA + CO2 + NADH + H+ (R00935, EC 1.2.1.27). Catalysed by malonate-semialdehyde dehydrogenase (acetylating) / methylmalonate-semialdehyde dehydrogenase: PLANPX_2070.
- (S)-Methylmalonate semialdehyde <=> Methylmalonate. (S)-Methylmalonate semialdehyde + NAD+ + H2O <=> Methylmalonate + NADH + H+ (R03869, EC 1.2.1.3). Catalysed by aldehyde dehydrogenase (NAD+): PLANPX_1962.
- (S)-Methylmalonate semialdehyde <=> L-3-Aminoisobutanoate. L-3-Aminoisobutanoate + 2-Oxoglutarate <=> (S)-Methylmalonate semialdehyde + L-Glutamate (R04188, EC 2.6.1.22). Catalysed by 4-aminobutyrate aminotransferase / (S)-3-amino-2-methylpropionate transaminase / 5-aminovalerate transaminase: PLANPX_2916.
- Mandelonitrile <=> Prunasin. Prunasin + H2O <=> Mandelonitrile + D-Glucose (R02558, EC 3.2.1.21). Catalysed by beta-glucosidase: PLANPX_2701.
- Prunasin <=> Amygdalin. Prunasin + D-Glucose <=> Amygdalin + H2O (R02985, EC 3.2.1.21). Catalysed by beta-glucosidase: PLANPX_2701.
- Quercetin <=> Isoquercitrin. Isoquercitrin + H2O <=> Quercetin + beta-D-Glucose (R13065, EC 3.2.1.21). Catalysed by beta-glucosidase: PLANPX_2701.
- Itaconate <=> Itaconyl-CoA. ATP + Itaconate + CoA <=> ADP + Orthophosphate + Itaconyl-CoA (R02404, EC 6.2.1.5). Catalysed by succinyl-CoA synthetase alpha subunit: PLANPX_2631; succinyl-CoA synthetase beta subunit: PLANPX_2630.
- D-Fructose 6-phosphate <=> D-Fructose 1,6-bisphosphate. Diphosphate + D-Fructose 6-phosphate <=> Orthophosphate + D-Fructose 1,6-bisphosphate (R00764, EC 2.7.1.90). Catalysed by ATP-dependent phosphofructokinase / diphosphate-dependent phosphofructokinase: PLANPX_1431, PLANPX_4610.
- D-Ribulose 5-phosphate <=> D-Ribulose. ATP + D-Ribulose <=> ADP + D-Ribulose 5-phosphate (R01526, EC 2.7.1.16). Catalysed by L-ribulokinase: PLANPX_0922.
- Guanosine 3'-diphosphate 5'-triphosphate <=> Guanosine 3',5'-bis(diphosphate). Guanosine 3'-diphosphate 5'-triphosphate + H2O <=> Guanosine 3',5'-bis(diphosphate) + Orthophosphate (R03409, EC 3.6.1.11, 3.6.1.40). Catalysed by exopolyphosphatase / guanosine-5'-triphosphate,3'-diphosphate pyrophosphatase: PLANPX_5575.
- GDP <=> GTP. GTP + Pyruvate <=> GDP + Phosphoenolpyruvate (R00430, EC 2.7.1.40). Catalysed by pyruvate kinase: PLANPX_3717.
- GTP <=> 3',5'-Cyclic GMP. GTP <=> 3',5'-Cyclic GMP + Diphosphate (R00434, EC 4.6.1.1). Catalysed by adenylate cyclase: PLANPX_3291, PLANPX_4932.
- Guanine <=> GMP. GMP + Diphosphate <=> Guanine + 5-Phospho-alpha-D-ribose 1-diphosphate (R01229, EC 2.4.2.8). Catalysed by hypoxanthine phosphoribosyltransferase: PLANPX_1979.
- Xanthine <=> Xanthosine 5'-phosphate. Xanthosine 5'-phosphate + Diphosphate <=> Xanthine + 5-Phospho-alpha-D-ribose 1-diphosphate (R02142, EC 2.4.2.8). Catalysed by hypoxanthine phosphoribosyltransferase: PLANPX_1979.

This pathway is Metabolic pathways - Lacipirellula parvula.
KEGG pathway lpav01100
